CoA synthesis in Escherichia coli EC1845
Subsystem of AGORA2 Escherichia coli EC1845, a genome-scale metabolic model of Escherichia coli EC1845, version 2.01. It holds 13 reactions and 12 genes.

1. ATP:Pantothenate 4-Phosphotransferase (r0578), EC 2.7.1.33
   ATP + pantetheine <=> ADP + proton + Pantetheine 4-phosphate  (cytosol)
   Genes: 1005540.3.4710_7.peg
   MetaNetX MNXR5843

2. Phosphopantetheine Adenylyltransferase (Ec 2.7.7.3) (PTPAT)
   ATP + proton + Pantetheine 4-phosphate => Dephospho-CoA + Diphosphate  (cytosol)
   Genes: 1005540.3.4322_15.peg
   MetaNetX MNXR4514

3. Dephospho Coenzyme A Kinase (DPCOAK), EC 2.7.1.24
   ATP + Dephospho-CoA => ADP + Coenzyme A + proton  (cytosol)
   Genes: 1005540.3.80_12.peg
   Rhea 18248; KEGG R00130; MetaNetX MNXR97762

4. 2 dehydropantoate formaldehyde lyase 3 methyl 2 oxobutanoate forming (2DHPL)
   2-Dehydropantoate <=> 3-methyl-2-oxobutanoate + formaldehyde  (cytosol)
   Genes: ECEC1845_RS02435
   MetaNetX MNXR7147

5. 3-methyl-2-oxobutanoate hydroxymethyltransferase (MOHMT), EC 2.1.2.11
   3-methyl-2-oxobutanoate + Water + 5,10-Methylenetetrahydrofolate => 2-Dehydropantoate + 5,6,7,8-Tetrahydrofolate  (cytosol)
   Genes: 1005540.3.112.peg
   MetaNetX MNXR3626

6. 2-dehydropantoate 2-reductase (DPR), EC 1.1.1.169
   2-Dehydropantoate + proton + Nicotinamide adenine dinucleotide phosphate - reduced => Nicotinamide adenine dinucleotide phosphate + (R)-Pantoate  (cytosol)
   Genes: 1005540.3.452.peg

7. pantothenate synthase (PANTS), EC 6.3.2.1
   beta-alanine + ATP + (R)-Pantoate => AMP + proton + (R)-Pantothenate + Diphosphate  (cytosol)
   Genes: 1005540.3.111.peg
   MetaNetX MNXR4088

8. Pantothenate Kinase (PNTK), EC 2.7.1.33
   ATP + (R)-Pantothenate => D-4-Phosphopantothenate + ADP + proton  (cytosol)
   Genes: 1005540.3.4710_7.peg
   Rhea 16376; KEGG R03018; MetaNetX MNXR103050

9. Phosphopantothenate-Cysteine Ligase (PPNCL3), EC 6.3.2.-, 6.3.2.5
   D-4-Phosphopantothenate + ATP + L-cysteine => N-((R)-4-Phosphopantothenoyl)-L-cysteine + AMP + proton + Diphosphate  (cytosol)
   Genes: ECEC1845_RS04410
   Rhea 25159; KEGG R04230; MetaNetX MNXR103120

10. Phosphopantothenoylcysteine Decarboxylase (PPCDC), EC 4.1.1.36
   N-((R)-4-Phosphopantothenoyl)-L-cysteine + proton => Carbon dioxide + Pantetheine 4-phosphate  (cytosol)
   Genes: 1005540.3.4327.peg
   Rhea 16796; KEGG R03269; MetaNetX MNXR103098

11. (R)-4-Phosphopantothenate:L-Cysteine Ligase Ec:6.3.2.5 (r0671)
   D-4-Phosphopantothenate + CTP + L-cysteine => N-((R)-4-Phosphopantothenoyl)-L-cysteine + CMP + proton + Diphosphate  (cytosol)
   Genes: 1005540.3.4327.peg
   MetaNetX MNXR4400

12. acyl-carrier protein synthase (ACPS1), EC 2.7.8.7
   apoprotein + Coenzyme A => acyl carrier protein + proton + adenosine 3,5-bismonophosphate(4-)  (cytosol)
   Genes: ECEC1845_RS19295 or ECEC1845_RS09555
   MetaNetX MNXR81542

13. [acyl-carrier-protein] phosphodiesterase (ACPpds), EC 3.1.4.14
   acyl carrier protein + Water => apoprotein + proton + Pantetheine 4-phosphate  (cytosol)
   Genes: ECEC1845_RS22900
   MetaNetX MNXR81549